AGORA 1.03 Ruminococcus obeum A2-162: Reactions with no subsystem
Organism: Ruminococcus obeum A2-162
6 reactions and 16 genes.

- ADP [cytosol] + 4 H+ [extracellular space] + phosphate [cytosol] -> ATP [cytosol] + H2O [cytosol] + 3 H+ [cytosol]. ATP synthase (four protons for one ATP), encoded by (657314.3.peg.1497 and 657314.3.peg.1498 and 657314.3.peg.1499 and 657314.3.peg.1500 and 657314.3.peg.1501 and 657314.3.peg.1502 and 657314.3.peg.1503 and 657314.3.peg.1504) or (657314.3.peg.180 and 657314.3.peg.181 and 657314.3.peg.182 and 657314.3.peg.183 and 657314.3.peg.184 and 657314.3.peg.185 and 657314.3.peg.186 and 657314.3.peg.187).
- 2 L-cysteine + Riboflavin <-> L-cystine + Reduced riboflavin in the extracellular space. Extracellular electron shuttle, riboflavin to cysteine, F. prausnitzii specific, no gene assigned.
- 2 Reduced glutathione + Riboflavin <-> Oxidized glutathione + Reduced riboflavin in the extracellular space. Extracellular electron shuttle, riboflavin to glutathione, F. prausnitzii specific, no gene assigned.
- 4 L-cysteine + O2 -> 2 L-cystine + 2 H2O in the extracellular space. Extracellular electron shuttle, cysteine to oxygen, F. prausnitzii specific, no gene assigned.
- 4 Reduced glutathione + O2 -> 2 Oxidized glutathione + 2 H2O in the extracellular space. Extracellular electron shuttle, glutathione to oxygen, F. prausnitzii specific, no gene assigned.
- 0.0078094 acyl carrier protein + 0.092476 Peptidoglycan polymer (n subunits) + 0.50006 L-alanine + 0.0078094 S-Adenosyl-L-methionine + 0.28827 L-argininium(1+) + 0.23468 L-asparagine + 0.23468 L-aspartate(1-) + 40.1701 ATP + 0.0078094 calcium(2+) + 0.0078094 Chloride + 0.0078094 CoA + 0.0078094 Co2+ + 0.12988 CTP + 0.0078094 Cu2+ + 0.08898 L-cysteine + 0.011747 dATP + 0.011747 dCTP + 0.011747 dGTP + DNA replication + 0.011747 dTTP + 0.0078094 FAD + 0.0078094 Fe2+ + 0.0078094 Fe3+ + 0.25601 L-glutamine + 0.25601 L-glutamate(1-) + 0.5958 Glycine + 0.2091 GTP + 34.7965 H2O + 0.092623 L-histidine + 0.28255 L-isoleucine + 0.0078094 potassium + 0.43866 L-leucine + 0.33355 L-lysinium(1+) + 0.14934 L-methionine + 0.0078094 magnesium + 0.0078094 Mn2+ + 0.0078094 NAD+ + 0.0078094 NADP+ + 0.18056 L-phenylalanine + 0.21543 L-proline + Protein biosynthesis + 0.0078094 Pyridoxal 5-phosphate + 0.0078094 Riboflavin + RNA transcription + 0.2097 L-serine + 0.0078094 sulfate + 0.24665 L-threonine + 0.055157 L-tryptophan + 0.13425 L-tyrosine + 0.092476 Undecaprenyl diphosphate + 0.14027 UTP + 0.4116 L-valine + 0.0078094 Zinc -> 0.092476 Peptidoglycan polymer (n-1 subunits) + 40 ADP + 0.0078094 apoprotein + Produced biomass + 40 H+ + 39.9922 phosphate + 0.6024 Diphosphate in the cytosol. biomass525, no gene assigned.